SRR9222152.asm1 (Gibbons-Lab/2021_microbiome_course_data): TCA cycle
Organism: an organism or community that the file does not name
5 reactions and 10 genes.
The model file names no subsystems; reactions are grouped by the subsystem or pathway that their identifiers have in BiGG, VMH, KEGG or MetaCyc, so a group may be only a fragment of its pathway.

1. FRD5, EC 1.3.99.1
   Fumarate + Menaquinol 6 → Menaquinone 6 + Succinate  (cytosol)
   Genes: k141_1441_11
   MetaNetX MNXR99640

2. 2-oxoglutarate synthase (rev) (OOR3r), EC 1.2.7.3
   2-Oxoglutarate + CoA + Oxidized ferredoxin → H+ + CO2 + Reduced ferredoxin + Succinyl-CoA  (cytosol)
   Genes: k141_1728_49 and k141_1728_50
   MetaNetX MNXR102196

3. Pyruvate carboxylase (PC), EC 6.4.1.1
   ATP + Bicarbonate + Pyruvate → ADP + H+ + Oxaloacetate + Phosphate  (cytosol)
   Genes: k141_103_5 or k141_1199_112 or k141_1597_22 or (k141_103_5 and k141_1199_113)
   Rhea 20844, 20845; KEGG R00344; MetaNetX MNXR102391

4. Pyruvate dehydrogenase (dihydrolipoamide dehydrogenase) reversible (PDHcr), EC 1.8.1.4
   Dihydrolipoamide + NAD+ → H+ + Lipoamide + NADH  (cytosol)
   Genes: k141_1466_9 or k141_165_7 or k141_1866_1
   Rhea 33059, 33060; KEGG R01698; MetaNetX MNXR100066

5. Oxoglutarate dehydrogenase (lipoamide) (AKGDa), EC 1.2.4.2
   2-Oxoglutarate + H+ + Lipoamide ⇌ CO2 + S Succinyldihydrolipoamide  (cytosol)
   MetaNetX MNXR95657

Genes: k141_1441_11, k141_1728_49, k141_1728_50, k141_103_5, k141_1199_112, k141_1597_22, k141_1199_113, k141_1466_9, k141_165_7, k141_1866_1